# Nitrogen cycle - Limnobaculum parvum
KEGG pathway lpv01310
Organism: Limnobaculum parvum (Prokaryotes > Bacteria > Enterobacteria > Limnobaculum)
Projected from a reference pathway through KEGG orthologs, so not all of it need apply to this organism.
Class: Pathway map

This map is essentially the same as map00910 Nitrogen metabolism, but an emphasis here is how chemical compounds are transformed as a biogeochemical cycle and how different microorganisms are involved in specific transformation processes represented by KEGG module M numbers. They include: nitrogen fixation of converting atmospheric nitrogen to ammonia by diazotrophs, such as Rhizobium and Klebsiella, nitrification or oxidation of ammonia to nitrite and nitrate by denitrifying bacteria, such as Nitrosospira, denitrification or reduction of nitrate ultimately to molecular nitrogen by denitrifying bacteria, such as Pseudomonas, dissimilatory nitrate reduction from nitrate to ammonia by many bacteria including Enterobacteria, and annamox or anaerobic ammonium oxidation for conversion of nitrite and ammonium ion directly to molecular nitrogen by certain Planctomycetota. In the nitrogen cycle, eukaryotes are involved only in the energy-consuming assimilatory nitrate reduction. More details of organism groups responsible for each transformation step can be viewed from Taxonomy mapping.

Dissimilatory nitrate reduction, nitrate => ammonia (module M00530, partly present):
1) Nitrate => Nitrite. Nitrite + Acceptor + H2O <=> Nitrate + Reduced acceptor (R00798, EC 1.7.99.-). Catalysed by nitrate reductase (cytochrome): HYN51_14375; nitrate reductase (cytochrome), electron transfer subunit: napB (HYN51_14390). Alternatively: 2 Ferrocytochrome + Nitrate <=> 2 Ferricytochrome + Nitrite + H2O (R03071, EC 1.9.6.1). Catalysed by nitrate reductase (cytochrome): HYN51_14375.
2) Nitrite => Ammonia. Ammonia + 2 H2O + 6 Ferricytochrome c <=> Nitrite + 6 Ferrocytochrome c + 6 H+ (R05712, EC 1.7.2.2). Catalysed by nitrite reductase (cytochrome c-552): nrfA (HYN51_09480).
